Propanoate metabolism in Arabidopsis thaliana
Subsystem of Arabidopsis (sysbiolux/ISB705MetabolicNetworkModeling), a genome-scale metabolic model of Arabidopsis thaliana. It holds 4 reactions and 2 genes.
The model file names no subsystems; reactions are grouped by the subsystem or pathway that their identifiers have in BiGG, VMH, KEGG or MetaCyc, so a group may be only a fragment of its pathway.

1. Propionyladenylate:CoA propionyltransferase (R00926_c)
   H+ + AMP + Propanoyl-CoA <-> CoA + Propionyladenylate  (cytoplasm)

2. ATP:propanoate adenyltransferase (R01354_c)
   Diphosphate + Propionyladenylate <-> ATP + Propanoate  (cytoplasm)

3. 2-Hydroxybutyrate:NAD+ oxidoreductase (R01000_c)
   NAD+ + 2-Hydroxybutanoic acid -> H+ + NADH + 2-Oxobutanoate  (cytoplasm)
   Genes: AT4G17260

4. Propanoyl-CoA:(acceptor) 2,3-oxidoreductase (R04432_c)
   Propanoyl-CoA + Electron-transferring flavoprotein <-> Propenoyl-CoA + Reduced electron-transferring flavoprotein  (cytoplasm)
   Genes: IBR3

Genes: AT4G17260, IBR3